Cardiolipin Biosynthesis CL(i-12:0/i-12:0/i-20:0/i-13:0) (SMP0051321, PW052229)

Organism: Homo sapiens
Category: Disease

Description:
Cardiolipin (CL) is an important component of the inner mitochondrial membrane where it constitutes about 20% of the total lipid composition. It is essential for the optimal function of numerous enzymes that are involved in mitochondrial energy metabolism. (Wikipedia) Cardiolipin biosynthesis occurs mainly in the mitochondria, but there also exists an alternative synthesis route for CDP-diacylglycerol that takes place in the endoplasmic reticulum. This second route may supplement this pathway. All membrane-localized enzymes are coloured dark green in the image. First, dihydroxyacetone phosphate (or glycerone phosphate) from glycolysis is used by the cytosolic enzyme glycerol-3-phosphate dehydrogenase [NAD(+)] to synthesize sn-glycerol 3-phosphate. Second, the mitochondrial outer membrane enzyme glycerol-3-phosphate acyltransferase esterifies an acyl-group to the sn-1 position of sn-glycerol 3-phosphate to form 1-acyl-sn-glycerol 3-phosphate (lysophosphatidic acid or LPA). Third, the enzyme 1-acyl-sn-glycerol-3-phosphate acyltransferase converts LPA into phosphatidic acid (PA or 1,2-diacyl-sn-glycerol 3-phosphate) by esterifying an acyl-group to the sn-2 position of the glycerol backbone. PA is then transferred to the inner mitochondrial membrane to continue cardiolipin synthesis. Fourth, magnesium-dependent phosphatidate cytidylyltransferase catalyzes the conversion of PA into CDP-diacylglycerol. Fifth, CDP-diacylglycerol--glycerol-3-phosphate 3-phosphatidyltransferase synthesizes phosphatidylglycerophosphate (PGP). Sixth, phosphatidylglycerophosphatase and protein-tyrosine phosphatase dephosphorylates PGP to form phosphatidylglycerol (PG). Last, cardiolipin synthase catalyzes the synthesis of cardiolipin by transferring a phosphatidyl group from a second CDP-diacylglycerol to PG. It requires a divalent metal cation cofactor. Newly synthesized cardiolipins undergo remodeling, a process carried out by the enzyme tafazzin. A mutated tafazzin gene disrupts this post-synthetic remodeling and causes Barth syndrome (BTHS), an X-linked human disease (PMID: 16973164). BTHS patients seem to lack acyl specificity and consequently, many potential cardiolipin species can exist (PMID: 16226238).

Steps:
1. NADH + Dihydroxyacetone phosphate + Hydrogen Ion => NAD + Glycerol 3-phosphate; enzyme: Glycerol-3-phosphate dehydrogenase [NAD(+)], cytoplasmic (GPD1)
2. Isododecanoyl-CoA + Glycerol 3-phosphate => Coenzyme A + LPA(i-12:0/0:0); enzyme: Glycerol-3-phosphate acyltransferase 1, mitochondrial (GPAM)
3. LPA(i-12:0/0:0) + Isododecanoyl-CoA => Coenzyme A + PA(i-12:0/i-12:0); enzyme: 1-acyl-sn-glycerol-3-phosphate acyltransferase epsilon (AGPAT5)
4. PA(i-12:0/i-12:0) + Cytidine triphosphate => Pyrophosphate + CDP-DG(i-12:0/i-12:0); enzyme: Phosphatidate cytidylyltransferase 2 (CDS2); EC 2.7.7.41
5. CDP-DG(i-12:0/i-12:0) + Glycerol 3-phosphate => Cytidine monophosphate + PGP(i-12:0/i-12:0); enzyme: CDP-diacylglycerol--glycerol-3-phosphate 3-phosphatidyltransferase, mitochondrial (PGS1); EC 2.7.8.5
6. Water + PGP(i-12:0/i-12:0) => PG(i-12:0/i-12:0) + Phosphate; enzyme: Phosphatidylglycerophosphatase and protein-tyrosine phosphatase 1 (PTPMT1)
7. PG(i-12:0/i-12:0) + CDP-DG(i-20:0/i-13:0) => Cytidine monophosphate + CL(i-12:0/i-12:0/i-20:0/i-13:0); enzyme: Cardiolipin synthase (CRLS1)

Linked pathways:
Glycolysis via Dihydroxyacetone phosphate

Proteins:
Phosphatidate cytidylyltransferase 2 (CDS2, O95674); Cardiolipin synthase (CRLS1, Q9UJA2); CDP-diacylglycerol--glycerol-3-phosphate 3-phosphatidyltransferase, mitochondrial (PGS1, Q32NB8); Glycerol-3-phosphate acyltransferase 1, mitochondrial (GPAM, Q9HCL2); Glycerol-3-phosphate dehydrogenase [NAD(+)], cytoplasmic (GPD1, P21695); Phosphatidylglycerophosphatase and protein-tyrosine phosphatase 1 (PTPMT1, Q8WUK0); 1-acyl-sn-glycerol-3-phosphate acyltransferase epsilon (AGPAT5, Q9NUQ2)

Metabolites:
CDP-DG(i-12:0/i-12:0); CDP-DG(i-20:0/i-13:0); CL(i-12:0/i-12:0/i-20:0/i-13:0); Coenzyme A; Cytidine monophosphate; Cytidine triphosphate; Dihydroxyacetone phosphate; Glycerol 3-phosphate; Hydrogen Ion; Isododecanoyl-CoA; LPA(i-12:0/0:0); NAD; NADH; PA(i-12:0/i-12:0); PG(i-12:0/i-12:0); PGP(i-12:0/i-12:0); Phosphate; Pyrophosphate; Water

References:
PMID 16678169, PMID 21173190, PMID 22409430, PMID 18238778, PMID 16460752, PMID 24549054, PMID 7772607, PMID 14702039, PMID 17974005